Path2Models BMID000000142665: Glucosinolate biosynthesis
Organism: Escherichia coli (strain 'clone D i14')
3 reactions and 3 genes.
The model assigns no subsystems; reactions are grouped by the KEGG pathway of their KEGG reaction, so a group may be only a fragment of its pathway. Arrows are two-way because the pipeline did not curate directions.

- 3-methyl-2-oxobutanoate + L-glutamate ⇌ L-valine zwitterion + 2-oxoglutarate in the intracellular. L-Valine:2-oxoglutarate aminotransferase (EC 2.6.1.42, 2.6.1.6), encoded by i14_4283 or i14_2630 or i14_4060.
- 2-oxoglutarate + L-isoleucine zwitterion ⇌ (S)-3-methyl-2-oxovalerate + L-glutamate in the intracellular. L-Isoleucine:2-oxoglutarate aminotransferase (EC 2.6.1.42, 2.6.1.67), encoded by i14_4283.
- 4-methyl-2-oxopentanoate + L-glutamate ⇌ L-leucine zwitterion + 2-oxoglutarate in the intracellular. L-Leucine:2-oxoglutarate aminotransferase (EC 2.6.1.42, 2.6.1.6, 2.6.1.67), encoded by i14_4283.